One subsystem of SRR9206150.asm1 (Gibbons-Lab/2021_microbiome_course_data), a genome-scale metabolic model of an organism or community that the file does not name: 21 reactions and 21 genes.
The model file names no subsystems; reactions are grouped by the subsystem or pathway that their identifiers have in BiGG, VMH, KEGG or MetaCyc, so a group may be only a fragment of its pathway.

reaction | equation | compartment | EC | gene rule | PMID
Dihydroxy-acid dehydratase (2,3-dihydroxy-3-methylbutanoate) | (R)-2,3-Dihydroxy-3-methylbutanoate -> 3-Methyl-2-oxobutanoate + H2O | cytosol | 4.2.1.9 | k141_36_57 | -
2-isopropylmalate synthase | 3-Methyl-2-oxobutanoate + Acetyl-CoA + H2O -> 3-Carboxy-3-hydroxy-4-methylpentanoate + CoA + H+ | cytosol | 2.3.3.13 | k141_22_2 or k141_22_5 | -
2-isopropylmalate hydratase | 2-Isopropylmaleate + H2O <-> 3-Carboxy-3-hydroxy-4-methylpentanoate | cytosol | 4.2.1.33 | k141_22_3 or k141_22_4 or (k141_22_3 and k141_22_4) | -
Valine transaminase | 2-Oxoglutarate + L-Valine <-> 3-Methyl-2-oxobutanoate + L-Glutamate | cytosol | 2.6.1.42, 2.6.1.6 | k141_29_59 or k141_84_29 | -
Valine-pyruvate aminotransferase | 3-Methyl-2-oxobutanoate + L-Alanine <-> Pyruvate + L-Valine | cytosol | 2.6.1.66 | k141_103_32 | -
2-aceto-2-hydroxybutanoate synthase | 2-Oxobutanoate + H+ + Pyruvate -> (S)-2-Aceto-2-hydroxybutanoate + CO2 | cytosol | 2.2.1.6 | k141_22_42 or k141_36_58 or k141_43_48 or k141_95_21 or (k141_22_42 and k141_43_48) or (k141_36_58 and k141_43_48) | -
Ketol-acid reductoisomerase (2-Acetolactate) | (S)-2-Aceto-2-hydroxybutanoate + H+ + NADPH <-> (R)-2,3-Dihydroxy-3-methylpentanoate + NADP+ | cytosol | 1.1.1.86 | k141_36_61 | -
Dihydroxy-acid dehydratase (2,3-dihydroxy-3-methylpentanoate) | (R)-2,3-Dihydroxy-3-methylpentanoate -> (S)-3-Methyl-2-oxopentanoate + H2O | cytosol | 4.2.1.9 | k141_36_57 | -
Isoleucine transaminase | 2-Oxoglutarate + L-Isoleucine <-> (S)-3-Methyl-2-oxopentanoate + L-Glutamate | cytosol | 2.6.1.42 | k141_29_59 | -
Leucine transaminase | 2-Oxoglutarate + L-Leucine <-> 4-Methyl-2-oxopentanoate + L-Glutamate | cytosol | 2.6.1.42, 2.6.1.6, 2.6.1.67 | k141_29_59 | -
Leucine transaminase (irreversible) | 4-Methyl-2-oxopentanoate + L-Glutamate -> 2-Oxoglutarate + L-Leucine | cytosol | 2.6.1.42, 2.6.1.6, 2.6.1.67 | k141_29_101 | -
Acetolactate synthase | H+ + 2 Pyruvate -> (S)-2-Acetolactate + CO2 | cytosol | 2.2.1.6 | k141_22_42 or k141_36_58 or k141_43_48 or k141_95_21 or (k141_22_42 and k141_43_48) or (k141_36_58 and k141_43_48) | -
Ketol-acid reductoisomerase (2,3-dihydroxy-3-methylbutanoate) | (R)-2,3-Dihydroxy-3-methylbutanoate + NADP+ <-> (S)-2-Acetolactate + H+ + NADPH | cytosol | 1.1.1.383, 1.1.1.86 | k141_36_61 | -
IBHH | 2 methylbutyraldehyde + NADH <-> H+ + Isobutanol + NAD+ | cytosol | - | k141_90_272 | -
3-isopropylmalate dehydrogenase | 3-Carboxy-2-hydroxy-4-methylpentanoate + NAD+ -> 3-Carboxy-4-methyl-2-oxopentanoate + H+ + NADH | cytosol | 1.1.1.85 | k141_22_6 or k141_36_64 | -
2-Oxo-4-methyl-3-carboxypentanoate decarboxylation | 3-Carboxy-4-methyl-2-oxopentanoate + H+ -> 4-Methyl-2-oxopentanoate + CO2 | cytosol | 1.1.1.85 | k141_22_6 or k141_36_64 (can also be spontaneous) | -
3-isopropylmalate dehydratase | 3-Carboxy-2-hydroxy-4-methylpentanoate <-> 2-Isopropylmaleate + H2O | cytosol | 4.2.1.33 | k141_22_3 or k141_22_4 or (k141_22_3 and k141_22_4) | -
Isovaleryl CoA synthetase | 3-Methylbutanoic acid + ATP + CoA -> AMP + Isovaleryl-CoA + Diphosphate | cytosol | - | k141_83_23 | -
MB2CFO | FAD + 2-methylbutanoyl-CoA -> Trans-2-Methylbut-2-enoyl-CoA + FADH2 + 4 H+ | cytosol | - | k141_22_56 | -
L-threonine deaminase | L-Threonine -> 2-Oxobutanoate + Ammonium | cytosol | 4.3.1.19 | k141_10_12 or k141_11_48 or k141_36_58 | -
Isoleucine biosynthesi step i | 2-Oxobutanoate + Hydroxy ethyl Thiamin diphosphate -> (S)-2-Aceto-2-hydroxybutanoate + Thiamine diphosphate | cytosol | - | k141_36_58 | -

Genes: k141_22_42, k141_36_58, k141_43_48, k141_95_21, k141_36_57, k141_90_272, k141_29_59, k141_22_6, k141_36_64, k141_22_3, k141_22_4, k141_22_2, k141_22_5, k141_83_23, k141_36_61, k141_29_101, k141_22_56, k141_10_12, k141_11_48, k141_84_29, k141_103_32

Subsystem: Valine, leucine, and isoleucine metabolism